Pathway: Metabolic pathways - Mycolicibacterium smegmatis INHR2 (part 5 of 10)
KEGG pathway msh01100
Organism: Mycolicibacterium smegmatis INHR2 (Prokaryotes > Bacteria > Actinomycetota > Mycolicibacterium)
Genes are placed on KEGG's reference pathway by orthology. The organism may not use every step.

## Reductive citrate cycle (Arnon-Buchanan cycle) (module M00173, partly present)
Step 8: Succinyl-CoA <=> 2-Oxoglutarate. Reaction R01197 (LI98_22990, LI98_22985), as in the alternative to steps 4-5 of module M00009.
Step 9: 2-Oxoglutarate <=> Isocitrate. Reaction R00267 (LI98_08265), as in step 3 of module M00009.
Step 10: Isocitrate <=> cis-Aconitate. Reaction R01900 (LI98_05535, acnA), as in step 2 of module M00009.
Step 11: cis-Aconitate <=> Citrate. Reaction R01325 (LI98_05535, acnA), as in step 2 of module M00009.
Step 12: Citrate <=> (3S)-Citryl-CoA. Reaction R01322. No gene is listed for this step.
Step 13: (3S)-Citryl-CoA <=> Oxaloacetate + Acetyl-CoA. Reaction R00354. No gene is listed for this step.

## Methionine biosynthesis, aspartate => homoserine => methionine (module M00017, partly present)
Step 1: L-Aspartate <=> 4-Phospho-L-aspartate. Reaction R00480 (LI98_30950), as in step 1 of module M00016.
Step 2: 4-Phospho-L-aspartate <=> L-Aspartate 4-semialdehyde. Reaction R02291 (LI98_30945), as in step 2 of module M00016.
Step 3: L-Aspartate 4-semialdehyde <=> L-Homoserine. Reaction R01773 (LI98_24520), as in step 3 of module M00018. Alternatively: Reaction R01775 (LI98_24520), as in step 3 of module M00018.
Step 4: L-Homoserine <=> O-Succinyl-L-homoserine. Succinyl-CoA + L-Homoserine <=> CoA + O-Succinyl-L-homoserine (R01777, EC 2.3.1.46). Catalysed by homoserine O-acetyltransferase/O-succinyltransferase: LI98_08250, LI98_33470.
Step 5: O-Succinyl-L-homoserine <=> L-Cystathionine. O-Succinyl-L-homoserine + L-Cysteine <=> L-Cystathionine + Succinate (R03260, EC 2.5.1.48). Catalysed by cystathionine gamma-synthase: LI98_26050.
Step 6: From the product of step 3: L-Homoserine <=> O-Phospho-L-homoserine. Reaction R01771 (LI98_24510), as in step 4 of module M00018.
Step 7: O-Phospho-L-homoserine <=> L-Cystathionine. Reaction R13363. No gene is listed for this step.
Step 8: L-Cystathionine <=> L-Homocysteine. Reaction R01286. No gene is listed for this step.
Step 9: L-Homocysteine <=> L-Methionine. 5-Methyltetrahydrofolate + L-Homocysteine <=> Tetrahydrofolate + L-Methionine (R00946, EC 2.1.1.13). Catalysed by 5-methyltetrahydrofolate--homocysteine methyltransferase: LI98_20760. Alternatively: 5-Methyltetrahydropteroyltri-L-glutamate + L-Homocysteine <=> Tetrahydropteroyltri-L-glutamate + L-Methionine (R04405, EC 2.1.1.14). Catalysed by 5-methyltetrahydropteroyltriglutamate--homocysteine methyltransferase: LI98_32820.

## Heme biosynthesis, plants and bacteria, glutamate => heme (module M00121, partly present)
Step 1: L-Glutamate <=> L-Glutamyl-tRNA(Glu). tRNA(Glu) + L-Glutamate + ATP <=> L-Glutamyl-tRNA(Glu) + Diphosphate + AMP (R05578, EC 6.1.1.17). Catalysed by glutamyl-tRNA synthetase: LI98_11855, LI98_31185.
Step 2: L-Glutamyl-tRNA(Glu) <=> (S)-4-Amino-5-oxopentanoate. Reaction R04109 (LI98_04720), as in step 1 of module M00926.
Step 3: (S)-4-Amino-5-oxopentanoate <=> 5-Aminolevulinate. Reaction R02272 (LI98_03280, LI98_04800, LI98_29535), as in step 2 of module M00926.
Step 4: 5-Aminolevulinate <=> Porphobilinogen. Reaction R00036 (LI98_04735), as in step 3 of module M00926.
Step 5: Porphobilinogen <=> Hydroxymethylbilane. Reaction R00084 (LI98_04725), as in step 4 of module M00926.
Step 6: Hydroxymethylbilane <=> Uroporphyrinogen III. Reaction R03165 (LI98_02145), as in step 5 of module M00926.
Step 7: Uroporphyrinogen III <=> Coproporphyrinogen III. Reaction R03197 (LI98_13830), as in step 6 of module M00926.
Step 8: Coproporphyrinogen III <=> Protoporphyrinogen IX. Reaction R03220 or R06895. No gene is listed for this step.
Step 9: Protoporphyrinogen IX <=> Protoporphyrin. Protoporphyrinogen IX + 3 Oxygen <=> Protoporphyrin + 3 Hydrogen peroxide (R03222, EC 1.3.3.4). Catalysed by protoporphyrinogen/coproporphyrinogen III oxidase: LI98_13835.
Step 10: Protoporphyrin <=> Heme. Protoporphyrin + Fe2+ <=> Heme + 2 H+ (R00310, EC 4.98.1.1). Catalysed by protoporphyrin/coproporphyrin ferrochelatase: LI98_15685.

## Riboflavin biosynthesis, plants and bacteria, GTP => riboflavin/FMN/FAD (module M00125, partly present)
Step 1: GTP <=> 2,5-Diamino-6-(5-phospho-D-ribosylamino)pyrimidin-4(3H)-one. GTP + 4 H2O <=> Formate + 2,5-Diamino-6-(5-phospho-D-ribosylamino)pyrimidin-4(3H)-one + 2 Orthophosphate (R00425, EC 3.5.4.25). Catalysed by 3,4-dihydroxy 2-butanone 4-phosphate synthase / GTP cyclohydrolase II: LI98_15295.
Step 2: 2,5-Diamino-6-(5-phospho-D-ribosylamino)pyrimidin-4(3H)-one <=> 5-Amino-6-(5'-phosphoribosylamino)uracil. 2,5-Diamino-6-(5-phospho-D-ribosylamino)pyrimidin-4(3H)-one + H2O <=> 5-Amino-6-(5'-phosphoribosylamino)uracil + Ammonia (R03459, EC 3.5.4.26). Catalysed by diaminohydroxyphosphoribosylaminopyrimidine deaminase / 5-amino-6-(5-phosphoribosylamino)uracil reductase: LI98_15270.
Step 3: 5-Amino-6-(5'-phosphoribosylamino)uracil <=> 5-Amino-6-(5'-phospho-D-ribitylamino)uracil. 5-Amino-6-(5'-phospho-D-ribitylamino)uracil + NADP+ <=> 5-Amino-6-(5'-phosphoribosylamino)uracil + NADPH + H+ (R03458, EC 1.1.1.193). Catalysed by diaminohydroxyphosphoribosylaminopyrimidine deaminase / 5-amino-6-(5-phosphoribosylamino)uracil reductase: LI98_15270.
Step 4: 5-Amino-6-(5'-phospho-D-ribitylamino)uracil <=> 5-Amino-6-(1-D-ribitylamino)uracil. Reaction R07280. No gene is listed for this step.
Step 5: New starting compound: D-Ribulose 5-phosphate <=> L-3,4-Dihydroxybutan-2-one 4-phosphate. D-Ribulose 5-phosphate <=> L-3,4-Dihydroxybutan-2-one 4-phosphate + Formate (R07281, EC 4.1.99.12). Catalysed by 3,4-dihydroxy 2-butanone 4-phosphate synthase / GTP cyclohydrolase II: LI98_15295.
Step 6: 5-Amino-6-(1-D-ribitylamino)uracil + L-3,4-Dihydroxybutan-2-one 4-phosphate <=> 6,7-Dimethyl-8-(D-ribityl)lumazine. 5-Amino-6-(1-D-ribitylamino)uracil + L-3,4-Dihydroxybutan-2-one 4-phosphate <=> 6,7-Dimethyl-8-(D-ribityl)lumazine + 2 H2O + Orthophosphate (R04457, EC 2.5.1.78). Catalysed by 6,7-dimethyl-8-ribityllumazine synthase: LI98_15300, LI98_32625.
Step 7: 6,7-Dimethyl-8-(D-ribityl)lumazine <=> Riboflavin. 2 6,7-Dimethyl-8-(D-ribityl)lumazine <=> Riboflavin + 5-Amino-6-(1-D-ribitylamino)uracil (R00066, EC 2.5.1.9). Catalysed by riboflavin synthase: LI98_15290.
Step 8: Riboflavin <=> FMN. ATP + Riboflavin <=> ADP + FMN (R00549, EC 2.7.1.26). Catalysed by riboflavin kinase / FMN adenylyltransferase: LI98_13210.
Step 9: FMN <=> FAD. ATP + FMN <=> Diphosphate + FAD (R00161, EC 2.7.7.2). Catalysed by riboflavin kinase / FMN adenylyltransferase: LI98_13210.

## Leucine degradation, leucine => acetoacetate + acetyl-CoA (module M00036, partly present)
Step 1: L-Leucine <=> 4-Methyl-2-oxopentanoate. L-Leucine + 2-Oxoglutarate <=> 4-Methyl-2-oxopentanoate + L-Glutamate (R01090, EC 2.6.1.42). Catalysed by branched-chain amino acid aminotransferase: LI98_21210.
Step 2: 4-Methyl-2-oxopentanoate + Enzyme N6-(lipoyl)lysine => [Dihydrolipoyllysine-residue (2-methylpropanoyl)transferase] S-(3-methylbutanoyl)dihydrolipoyllysine. 4-Methyl-2-oxopentanoate + Thiamin diphosphate <=> 3-Methyl-1-hydroxybutyl-ThPP + CO2 (R07601, EC 1.2.4.4). Catalysed by 2-oxoisovalerate dehydrogenase E1 component subunit alpha: LI98_23310; 2-oxoisovalerate dehydrogenase E1 component subunit beta: LI98_23305; 2-oxoisovalerate dehydrogenase E1 component: LI98_12285. Then: 3-Methyl-1-hydroxybutyl-ThPP + Enzyme N6-(lipoyl)lysine <=> [Dihydrolipoyllysine-residue (2-methylpropanoyl)transferase] S-(3-methylbutanoyl)dihydrolipoyllysine + Thiamin diphosphate (R07602, EC 1.2.4.4). Catalysed by 2-oxoisovalerate dehydrogenase E1 component subunit alpha: LI98_23310; 2-oxoisovalerate dehydrogenase E1 component subunit beta: LI98_23305; 2-oxoisovalerate dehydrogenase E1 component: LI98_12285.
Step 3: [Dihydrolipoyllysine-residue (2-methylpropanoyl)transferase] S-(3-methylbutanoyl)dihydrolipoyllysine <=> 3-Methylbutanoyl-CoA + Enzyme N6-(dihydrolipoyl)lysine. 3-Methylbutanoyl-CoA + Enzyme N6-(dihydrolipoyl)lysine <=> CoA + [Dihydrolipoyllysine-residue (2-methylpropanoyl)transferase] S-(3-methylbutanoyl)dihydrolipoyllysine (R04097, EC 2.3.1.168). Catalysed by 2-oxoisovalerate dehydrogenase E2 component (dihydrolipoyl transacylase): LI98_23300.
Step 4: Enzyme N6-(dihydrolipoyl)lysine <=> Enzyme N6-(lipoyl)lysine. Reaction R07618 (LI98_04490), as in step 6 of module M00009.
Step 5: From the product of step 3: 3-Methylbutanoyl-CoA <=> 3-Methylcrotonyl-CoA. 3-Methylbutanoyl-CoA + FAD <=> 3-Methylcrotonyl-CoA + FADH2 (R04095, EC 1.3.8.7). Catalysed by acyl-CoA dehydrogenase: LI98_00515, LI98_02630, LI98_03310, LI98_10320, LI98_10370, LI98_14325, LI98_16895, LI98_20220, LI98_23880, LI98_23910, LI98_23930, LI98_27150.
Step 6: 3-Methylcrotonyl-CoA <=> 3-Methylglutaconyl-CoA. ATP + 3-Methylcrotonyl-CoA + HCO3- <=> ADP + Orthophosphate + 3-Methylglutaconyl-CoA (R04138, EC 6.4.1.4). Catalysed by 3-methylcrotonyl-CoA carboxylase alpha subunit: LI98_23335; 3-methylcrotonyl-CoA carboxylase beta subunit: LI98_23340.
Step 7: 3-Methylglutaconyl-CoA <=> (S)-3-Hydroxy-3-methylglutaryl-CoA. Reaction R02085. No gene is listed for this step.
Step 8: (S)-3-Hydroxy-3-methylglutaryl-CoA <=> Acetoacetate. (S)-3-Hydroxy-3-methylglutaryl-CoA <=> Acetyl-CoA + Acetoacetate (R01360, EC 4.1.3.4). Catalysed by hydroxymethylglutaryl-CoA lyase: LI98_10095, LI98_10330.

## Menaquinone biosynthesis, chorismate (+ polyprenyl-PP) => menaquinol (module M00116, partly present)
Step 1: Chorismate <=> Isochorismate (R01717, EC 5.4.4.2). Catalysed by isochorismate synthase: LI98_09610.
Step 2: Isochorismate <=> 2-Succinyl-5-enolpyruvyl-6-hydroxy-3-cyclohexene-1-carboxylate. Isochorismate + 2-Oxoglutarate <=> 2-Succinyl-5-enolpyruvyl-6-hydroxy-3-cyclohexene-1-carboxylate + CO2 (R08165, EC 2.2.1.9). Catalysed by 2-succinyl-5-enolpyruvyl-6-hydroxy-3-cyclohexene-1-carboxylate synthase: LI98_05515.
Step 3: 2-Succinyl-5-enolpyruvyl-6-hydroxy-3-cyclohexene-1-carboxylate <=> (1R,6R)-6-Hydroxy-2-succinylcyclohexa-2,4-diene-1-carboxylate. Reaction R08166. No gene is listed for this step.
Step 4: (1R,6R)-6-Hydroxy-2-succinylcyclohexa-2,4-diene-1-carboxylate <=> 2-Succinylbenzoate. 2-Succinylbenzoate + H2O <=> (1R,6R)-6-Hydroxy-2-succinylcyclohexa-2,4-diene-1-carboxylate (R04031, EC 4.2.1.113). Catalysed by o-succinylbenzoate synthase: LI98_05485, LI98_17330.
Step 5: 2-Succinylbenzoate <=> 2-Succinylbenzoyl-CoA. ATP + 2-Succinylbenzoate + CoA <=> AMP + Diphosphate + 2-Succinylbenzoyl-CoA (R04030, EC 6.2.1.26). Catalysed by o-succinylbenzoate---CoA ligase: LI98_05275.
Step 6: 2-Succinylbenzoyl-CoA <=> 1,4-Dihydroxy-2-naphthoyl-CoA. 2-Succinylbenzoyl-CoA <=> 1,4-Dihydroxy-2-naphthoyl-CoA + H2O (R07263, EC 4.1.3.36). Catalysed by naphthoate synthase: LI98_05340.
Step 7: 1,4-Dihydroxy-2-naphthoyl-CoA <=> 1,4-Dihydroxy-2-naphthoate. 1,4-Dihydroxy-2-naphthoyl-CoA + H2O <=> 1,4-Dihydroxy-2-naphthoate + CoA (R07262, EC 3.1.2.28). Catalysed by 1,4-dihydroxy-2-naphthoyl-CoA hydrolase: LI98_18050.
Step 8: 1,4-Dihydroxy-2-naphthoate + all-trans-Polyprenyl diphosphate <=> Demethylmenaquinol. all-trans-Polyprenyl diphosphate + 1,4-Dihydroxy-2-naphthoate <=> Demethylmenaquinol + Diphosphate + CO2 (R10757, EC 2.5.1.74). Catalysed by 1,4-dihydroxy-2-naphthoate polyprenyltransferase: LI98_04895.
Step 9: Demethylmenaquinol <=> Menaquinol. Demethylmenaquinol + S-Adenosyl-L-methionine <=> Menaquinol + S-Adenosyl-L-homocysteine (R09736, EC 2.1.1.163). Catalysed by demethylmenaquinone methyltransferase / 2-methoxy-6-polyprenyl-1,4-benzoquinol methylase: LI98_05545.

## Tryptophan biosynthesis, chorismate => tryptophan (module M00023, partly present)
Step 1: Chorismate <=> Anthranilate. Chorismate + Ammonia <=> Anthranilate + Pyruvate + H2O (R00985, EC 4.1.3.27). Catalysed by anthranilate synthase component I: LI98_16005. Alternatively: Chorismate + L-Glutamine <=> Anthranilate + Pyruvate + L-Glutamate (R00986, EC 4.1.3.27). Catalysed by anthranilate synthase component I: LI98_16005.
Step 2: Anthranilate <=> N-(5-Phospho-D-ribosyl)anthranilate. N-(5-Phospho-D-ribosyl)anthranilate + Diphosphate <=> Anthranilate + 5-Phospho-alpha-D-ribose 1-diphosphate (R01073, EC 2.4.2.18). Catalysed by anthranilate phosphoribosyltransferase: LI98_21125.
Step 3: N-(5-Phospho-D-ribosyl)anthranilate <=> 1-(2-Carboxyphenylamino)-1-deoxy-D-ribulose 5-phosphate (R03509, EC 5.3.1.24). Catalysed by phosphoribosyl isomerase A: LI98_15965.
Step 4: 1-(2-Carboxyphenylamino)-1-deoxy-D-ribulose 5-phosphate <=> Indoleglycerol phosphate. 1-(2-Carboxyphenylamino)-1-deoxy-D-ribulose 5-phosphate <=> Indoleglycerol phosphate + CO2 + H2O (R03508, EC 4.1.1.48). Catalysed by indole-3-glycerol phosphate synthase: LI98_16015.
Step 5: Indoleglycerol phosphate <=> L-Tryptophan. L-Serine + Indoleglycerol phosphate <=> L-Tryptophan + D-Glyceraldehyde 3-phosphate + H2O (R02722, EC 4.2.1.20). Catalysed by tryptophan synthase alpha chain: LI98_16025; tryptophan synthase beta chain: LI98_16020; tryptophan synthase beta chain: LI98_16455.

## De novo pyrimidine biosynthesis, glutamine (+ PRPP) => UMP (module M00051, partly present)
Step 1: L-Glutamine <=> Carbamoyl phosphate. Reaction R00575 (carB, LI98_15170), as in step 2 of module M00978.
Step 2: Carbamoyl phosphate <=> N-Carbamoyl-L-aspartate. Carbamoyl phosphate + L-Aspartate <=> Orthophosphate + N-Carbamoyl-L-aspartate (R01397, EC 2.1.3.2). Catalysed by aspartate carbamoyltransferase catalytic subunit: LI98_15155.
Step 3: N-Carbamoyl-L-aspartate <=> (S)-Dihydroorotate. (S)-Dihydroorotate + H2O <=> N-Carbamoyl-L-aspartate (R01993, EC 3.5.2.3). Catalysed by dihydroorotase: pyrC (LI98_15160).
Step 4: (S)-Dihydroorotate <=> Orotate. (S)-Dihydroorotate + Quinone <=> Orotate + Hydroquinone (R01868, EC 1.3.5.2). Catalysed by dihydroorotate dehydrogenase: LI98_20825.
Step 5: Orotate + 5-Phospho-alpha-D-ribose 1-diphosphate <=> Orotidine 5'-phosphate. Orotidine 5'-phosphate + Diphosphate <=> Orotate + 5-Phospho-alpha-D-ribose 1-diphosphate (R01870, EC 2.4.2.10). Catalysed by orotate phosphoribosyltransferase: LI98_32240.
Step 6: Orotidine 5'-phosphate <=> UMP. Orotidine 5'-phosphate <=> UMP + CO2 (R00965, EC 4.1.1.23). Catalysed by orotidine-5'-phosphate decarboxylase: LI98_15180.

## F420 biosynthesis, archaea (module M00378, partly present)
Step 1: 5-Amino-6-(1-D-ribitylamino)uracil <=> 5-Amino-5-(4-hydroxybenzyl)-6-(D-ribitylimino)-5,6-dihydrouracil. 5-Amino-6-(1-D-ribitylamino)uracil + L-Tyrosine + S-Adenosyl-L-methionine <=> 5-Amino-5-(4-hydroxybenzyl)-6-(D-ribitylimino)-5,6-dihydrouracil + Iminoglycine + L-Methionine + 5'-Deoxyadenosine (R12161, EC 2.5.1.147). Catalysed by FO synthase: fbiC (LI98_25360).
Step 2: 5-Amino-5-(4-hydroxybenzyl)-6-(D-ribitylimino)-5,6-dihydrouracil <=> 7,8-Didemethyl-8-hydroxy-5-deazariboflavin. 5-Amino-5-(4-hydroxybenzyl)-6-(D-ribitylimino)-5,6-dihydrouracil + S-Adenosyl-L-methionine <=> 7,8-Didemethyl-8-hydroxy-5-deazariboflavin + Ammonia + L-Methionine + 5'-Deoxyadenosine (R12162, EC 4.3.1.32). Catalysed by FO synthase: fbiC.
Step 3: New starting compound: (2S)-2-Phospholactate <=> (2S)-Lactyl-2-diphospho-5'-guanosine. (2S)-2-Phospholactate + GTP <=> (2S)-Lactyl-2-diphospho-5'-guanosine + Diphosphate (R09397, EC 2.7.7.68). Catalysed by 2-phospho-L-lactate/phosphoenolpyruvate guanylyltransferase: LI98_11900.
Step 4: (2S)-Lactyl-2-diphospho-5'-guanosine + 7,8-Didemethyl-8-hydroxy-5-deazariboflavin <=> Coenzyme F420-0. 7,8-Didemethyl-8-hydroxy-5-deazariboflavin + (2S)-Lactyl-2-diphospho-5'-guanosine <=> Coenzyme F420-0 + GMP (R09398, EC 2.7.8.28). Catalysed by LPPG:FO 2-phospho-L-lactate transferase: LI98_09125.
Step 5: Coenzyme F420-0 <=> Coenzyme F420-1. Coenzyme F420-0 + GTP + L-Glutamate <=> Coenzyme F420-1 + GDP + Orthophosphate (R09399, EC 6.3.2.31). Catalysed by dehydro coenzyme F420 reductase / coenzyme F420-0:L-glutamate ligase / coenzyme F420-1:gamma-L-glutamate ligase: LI98_09120.
Step 6: Coenzyme F420-1 <=> Coenzyme F420. Coenzyme F420-1 + GTP + L-Glutamate <=> Coenzyme F420 + GDP + Orthophosphate (R09400, EC 6.3.2.34). Catalysed by dehydro coenzyme F420 reductase / coenzyme F420-0:L-glutamate ligase / coenzyme F420-1:gamma-L-glutamate ligase: LI98_09120.

## Xylene degradation, xylene => methylbenzoate (module M00537, partly present)
Step 1: p-Xylene <=> 4-Methylbenzyl alcohol. Reaction R05288. No gene is listed for this step.
Step 2: 4-Methylbenzyl alcohol <=> p-Tolualdehyde. 4-Methylbenzyl alcohol + NAD+ <=> p-Tolualdehyde + NADH + H+ (R05282, EC 1.1.1.90). Catalysed by aryl-alcohol dehydrogenase: LI98_10140, LI98_20060.
Step 3: p-Tolualdehyde <=> Toluate. p-Tolualdehyde + NADP+ + H2O <=> Toluate + NADPH + H+ (R05289, EC 1.2.1.28). Catalysed by benzaldehyde dehydrogenase (NAD): LI98_20660.
Step 4: New starting compound: o-Xylene <=> 2-Methylbenzyl alcohol. Reaction R05442. No gene is listed for this step.
Step 5: 2-Methylbenzyl alcohol <=> 2-Methylbenzaldehyde. 2-Methylbenzyl alcohol + NAD+ <=> 2-Methylbenzaldehyde + NADH + H+ (R05348, EC 1.1.1.90). Catalysed by aryl-alcohol dehydrogenase: LI98_10140, LI98_20060.
Step 6: 2-Methylbenzaldehyde <=> o-Toluate. 2-Methylbenzaldehyde + NADP+ + H2O <=> o-Toluate + NADPH + H+ (R05663, EC 1.2.1.28). Catalysed by benzaldehyde dehydrogenase (NAD): LI98_20660.
Step 7: New starting compound: m-Xylene <=> 3-Methylbenzyl alcohol. Reaction R05443. No gene is listed for this step.
Step 8: 3-Methylbenzyl alcohol <=> 3-Methylbenzaldehyde. 3-Methylbenzyl alcohol + NAD+ <=> 3-Methylbenzaldehyde + NADH + H+ (R05347, EC 1.1.1.90). Catalysed by aryl-alcohol dehydrogenase: LI98_10140, LI98_20060.
Step 9: 3-Methylbenzaldehyde <=> m-Methylbenzoate. 3-Methylbenzaldehyde + NADP+ + H2O <=> m-Methylbenzoate + NADPH + H+ (R05664, EC 1.2.1.28). Catalysed by benzaldehyde dehydrogenase (NAD): LI98_20660.

## Thiamine biosynthesis, prokaryotes, AIR (+ DXP/glycine) => TMP/TPP (module M00895, partly present)
Step 1: Sulfur-carrier protein <=> Adenylyl-[sulfur-carrier protein]. Reaction R07459. No gene is listed for this step.
Step 2: Adenylyl-[sulfur-carrier protein] <=> Thiocarboxy-[sulfur-carrier protein]. Reaction R07461. No gene is listed for this step.
Step 3: New starting compound: Glycine <=> Iminoglycine. Glycine + Oxygen <=> Iminoglycine + Hydrogen peroxide (R07463, EC 1.4.3.19). Catalysed by glycine oxidase: LI98_03930.
Step 4: 1-Deoxy-D-xylulose 5-phosphate + Iminoglycine + Thiocarboxy-[sulfur-carrier protein] <=> 2-[(2R,5Z)-2-Carboxy-4-methylthiazol-5(2H)-ylidene]ethyl phosphate. 1-Deoxy-D-xylulose 5-phosphate + Iminoglycine + Thiocarboxy-[sulfur-carrier protein] <=> 2-[(2R,5Z)-2-Carboxy-4-methylthiazol-5(2H)-ylidene]ethyl phosphate + Sulfur-carrier protein + 2 H2O (R10247, EC 2.8.1.10). Catalysed by thiazole synthase: thiG (LI98_03940).
Step 5: 2-[(2R,5Z)-2-Carboxy-4-methylthiazol-5(2H)-ylidene]ethyl phosphate <=> 2-(2-Carboxy-4-methylthiazol-5-yl)ethyl phosphate. Reaction R09977. No gene is listed for this step.
Step 6: New starting compound: Aminoimidazole ribotide <=> 4-Amino-2-methyl-5-(phosphooxymethyl)pyrimidine. Aminoimidazole ribotide + S-Adenosyl-L-methionine <=> 4-Amino-2-methyl-5-(phosphooxymethyl)pyrimidine + 5'-Deoxyadenosine + L-Methionine + Formate + CO (R03472, EC 4.1.99.17). Catalysed by phosphomethylpyrimidine synthase: LI98_00750, LI98_04110.
Step 7: 4-Amino-2-methyl-5-(phosphooxymethyl)pyrimidine <=> 4-Amino-5-hydroxymethyl-2-methylpyrimidine diphosphate. ATP + 4-Amino-2-methyl-5-(phosphooxymethyl)pyrimidine <=> ADP + 4-Amino-5-hydroxymethyl-2-methylpyrimidine diphosphate (R04509, EC 2.7.4.7). Catalysed by hydroxymethylpyrimidine/phosphomethylpyrimidine kinase: LI98_04105.
Step 8: 4-Amino-5-hydroxymethyl-2-methylpyrimidine diphosphate + 2-(2-Carboxy-4-methylthiazol-5-yl)ethyl phosphate <=> Thiamin monophosphate. 4-Amino-5-hydroxymethyl-2-methylpyrimidine diphosphate + 2-(2-Carboxy-4-methylthiazol-5-yl)ethyl phosphate <=> Thiamin monophosphate + Diphosphate + CO2 (R10712, EC 2.5.1.3). Catalysed by thiamine-phosphate pyrophosphorylase: LI98_03925.
Step 9: Thiamin monophosphate <=> Thiamin diphosphate. ATP + Thiamin monophosphate <=> ADP + Thiamin diphosphate (R00617, EC 2.7.4.16). Catalysed by thiamine-monophosphate kinase: LI98_11930.

## Glyoxylate cycle (module M00012, partly present)
Step 1: Acetyl-CoA + Oxaloacetate <=> Citrate. Reaction R00351 (LI98_20040, LI98_28055, LI98_28075, LI98_32860), as in step 1 of module M00009.
Step 2: Citrate <=> cis-Aconitate. Reaction R01325 (LI98_05535, acnA), as in step 2 of module M00009.
Step 3: cis-Aconitate <=> Isocitrate. Reaction R01900 (LI98_05535, acnA), as in step 2 of module M00009.
Step 4: Isocitrate <=> Glyoxylate. Isocitrate <=> Succinate + Glyoxylate (R00479, EC 4.1.3.1). Catalysed by isocitrate/methylisocitrate lyase: LI98_04525, LI98_18425.
Step 5: Acetyl-CoA + Glyoxylate <=> (S)-Malate. (S)-Malate + CoA <=> Acetyl-CoA + H2O + Glyoxylate (R00472, EC 2.3.3.9). Catalysed by malate synthase: LI98_18110.
Step 6: (S)-Malate <=> Oxaloacetate. Reaction R00342. No gene is listed for this step.

## Trehalose biosynthesis, D-glucose-1P => trehalose (module M00565, partly present)
Step 1: D-Glucose 1-phosphate <=> ADP-glucose. Reaction R00948 (LI98_25130), as in step 3 of module M00854.
Step 2: ADP-glucose <=> Amylose. Reaction R02421. No gene is listed for this step.
Step 3: Amylose <=> Starch. Reaction R02110 (LI98_24325, LI98_11685), as in step 5 of module M00854.
Step 4: Starch <=> Maltodextrin. Starch + n H2O <=> (n+1) Maltodextrin (R11261, EC 3.2.1.68). Catalysed by isoamylase: LI98_15850, LI98_32175.
Step 5: Maltodextrin <=> 1-alpha-D-[(1->4)-alpha-D-Glucosyl](n-1)-alpha-D-glucopyranoside (R01824, EC 5.4.99.15). Catalysed by (1->4)-alpha-D-glucan 1-alpha-D-glucosylmutase: LI98_15845.
Step 6: 1-alpha-D-[(1->4)-alpha-D-Glucosyl](n-1)-alpha-D-glucopyranoside <=> alpha,alpha-Trehalose. 1-alpha-D-[(1->4)-alpha-D-Glucosyl](n-1)-alpha-D-glucopyranoside + H2O <=> alpha,alpha-Trehalose + Maltodextrin (R11256, EC 3.2.1.141). Catalysed by maltooligosyltrehalose trehalohydrolase: LI98_15840.

## Pyrimidine degradation, uracil => beta-alanine, thymine => 3-aminoisobutanoate (module M00046, partly present)
Step 1: Uracil <=> 5,6-Dihydrouracil. Reaction R00978 or R00977. No gene is listed for this step.
Step 2: 5,6-Dihydrouracil <=> 3-Ureidopropionate. 5,6-Dihydrouracil + H2O <=> 3-Ureidopropionate (R02269, EC 3.5.2.2). Catalysed by dihydropyrimidinase: LI98_17695, LI98_19860, LI98_19940.
Step 3: 3-Ureidopropionate <=> beta-Alanine. 3-Ureidopropionate + H2O <=> beta-Alanine + CO2 + Ammonia (R00905, EC 3.5.1.6). Catalysed by beta-ureidopropionase: LI98_17705; beta-ureidopropionase / N-carbamoyl-L-amino-acid hydrolase: LI98_04075, LI98_05880, LI98_19855, LI98_19950.
Step 4: New starting compound: Thymine <=> (R)-5,6-Dihydrothymine. Reaction R01415 or R11026. No gene is listed for this step.
Step 5: (R)-5,6-Dihydrothymine <=> (R)-3-Ureidoisobutyrate. (R)-5,6-Dihydrothymine + H2O <=> (R)-3-Ureidoisobutyrate (R03055, EC 3.5.2.2). Catalysed by dihydropyrimidinase: LI98_17695, LI98_19860, LI98_19940.
Step 6: (R)-3-Ureidoisobutyrate <=> (R)-3-Amino-2-methylpropanoate. (R)-3-Ureidoisobutyrate + H2O <=> (R)-3-Amino-2-methylpropanoate + CO2 + Ammonia (R04666, EC 3.5.1.6). Catalysed by beta-ureidopropionase: LI98_17705; beta-ureidopropionase / N-carbamoyl-L-amino-acid hydrolase: LI98_04075, LI98_05880, LI98_19855, LI98_19950.

## Glucuronate degradation, glucuronate => pyruvate + glyceraldehyde-3P (module M00061, partly present)
Step 1: D-Glucuronate <=> D-Fructuronate. Reaction R01482. No gene is listed for this step.
Step 2: D-Fructuronate <=> D-Mannonate. D-Mannonate + NAD+ <=> D-Fructuronate + NADH + H+ (R02454, EC 1.1.1.57). Catalysed by fructuronate reductase: LI98_14475.
Step 3: D-Mannonate <=> 2-Dehydro-3-deoxy-D-gluconate. D-Mannonate <=> 2-Dehydro-3-deoxy-D-gluconate + H2O (R05606, EC 4.2.1.8). Catalysed by mannonate dehydratase: LI98_14485.
Step 4: 2-Dehydro-3-deoxy-D-gluconate <=> 2-Dehydro-3-deoxy-6-phospho-D-gluconate. ATP + 2-Dehydro-3-deoxy-D-gluconate <=> ADP + 2-Dehydro-3-deoxy-6-phospho-D-gluconate (R01541, EC 2.7.1.45). Catalysed by 2-dehydro-3-deoxygluconokinase: LI98_14480, LI98_18815.
Step 5: 2-Dehydro-3-deoxy-6-phospho-D-gluconate <=> Pyruvate + D-Glyceraldehyde 3-phosphate. Reaction R05605 (LI98_01565, LI98_18830), as in step 4 of module M00008.

## Benzoate degradation, benzoate => catechol / methylbenzoate => methylcatechol (module M00551, partly present)
Step 1: Benzoate <=> (1R,6S)-1,6-Dihydroxycyclohexa-2,4-diene-1-carboxylate. Benzoate + NADH + H+ + Oxygen <=> (1R,6S)-1,6-Dihydroxycyclohexa-2,4-diene-1-carboxylate + NAD+ (R05621, EC 1.14.12.10). Catalysed by benzoate/toluate 1,2-dioxygenase subunit alpha: LI98_09525; benzoate/toluate 1,2-dioxygenase subunit beta: LI98_09520; benzoate/toluate 1,2-dioxygenase reductase component: LI98_09515.
Step 2: (1R,6S)-1,6-Dihydroxycyclohexa-2,4-diene-1-carboxylate <=> Catechol. Reaction R00813. No gene is listed for this step.
Step 3: New starting compound: Toluate <=> cis-1,2-Dihydroxy-4-methylcyclohexa-3,5-diene-1-carboxylate. Toluate + Oxygen + NADH + H+ <=> cis-1,2-Dihydroxy-4-methylcyclohexa-3,5-diene-1-carboxylate + NAD+ (R05290, EC 1.14.12.-). Catalysed by benzoate/toluate 1,2-dioxygenase subunit alpha: LI98_09525; benzoate/toluate 1,2-dioxygenase subunit beta: LI98_09520; benzoate/toluate 1,2-dioxygenase reductase component: LI98_09515.
Step 4: cis-1,2-Dihydroxy-4-methylcyclohexa-3,5-diene-1-carboxylate <=> 4-Methylcatechol. Reaction R05292. No gene is listed for this step.
Step 5: New starting compound: o-Toluate <=> 1,2-Dihydroxy-6-methylcyclohexa-3,5-dienecarboxylate. o-Toluate + Oxygen + NADH + H+ <=> 1,2-Dihydroxy-6-methylcyclohexa-3,5-dienecarboxylate + NAD+ (R05428, EC 1.14.12.-). Catalysed by benzoate/toluate 1,2-dioxygenase subunit alpha: LI98_09525; benzoate/toluate 1,2-dioxygenase subunit beta: LI98_09520; benzoate/toluate 1,2-dioxygenase reductase component: LI98_09515.
Step 6: 1,2-Dihydroxy-6-methylcyclohexa-3,5-dienecarboxylate <=> 2,3-Dihydroxytoluene. Reaction R05314. No gene is listed for this step.
Step 7: New starting compound: m-Methylbenzoate <=> 1,6-Dihydroxy-5-methylcyclohexa-2,4-dienecarboxylate. m-Methylbenzoate + NADH + Oxygen + H+ <=> 1,6-Dihydroxy-5-methylcyclohexa-2,4-dienecarboxylate + NAD+ (R05665, EC 1.14.12.-). Catalysed by benzoate/toluate 1,2-dioxygenase subunit alpha: LI98_09525; benzoate/toluate 1,2-dioxygenase subunit beta: LI98_09520; benzoate/toluate 1,2-dioxygenase reductase component: LI98_09515.
Step 8: 1,6-Dihydroxy-5-methylcyclohexa-2,4-dienecarboxylate <=> 2,3-Dihydroxytoluene. Reaction R05309. No gene is listed for this step.

## Molybdenum cofactor biosynthesis, GTP => molybdenum cofactor (module M00880, partly present)
Step 1: GTP <=> (8S)-3',8-Cyclo-7,8-dihydroguanosine 5'-triphosphate. GTP + S-Adenosyl-L-methionine + Reduced acceptor <=> (8S)-3',8-Cyclo-7,8-dihydroguanosine 5'-triphosphate + 5'-Deoxyadenosine + L-Methionine + Acceptor (R09394, EC 4.1.99.22). Catalysed by GTP 3',8-cyclase: LI98_28180.
Step 2: (8S)-3',8-Cyclo-7,8-dihydroguanosine 5'-triphosphate <=> Precursor Z. (8S)-3',8-Cyclo-7,8-dihydroguanosine 5'-triphosphate + H2O <=> Precursor Z + Diphosphate (R11372, EC 4.6.1.17). Catalysed by cyclic pyranopterin monophosphate synthase: LI98_28205.
Step 3: Precursor Z <=> Molybdopterin. Precursor Z + 2 Thiocarboxy-[sulfur-carrier protein] <=> Molybdopterin + 2 Sulfur-carrier protein (R09395, EC 2.8.1.12). Catalysed by molybdopterin synthase catalytic subunit: LI98_28195.
Step 4: Molybdopterin <=> Adenylated molybdopterin. Reaction R09726. No gene is listed for this step.
Step 5: Adenylated molybdopterin <=> Molybdoenzyme molybdenum cofactor. Adenylated molybdopterin + Molybdate <=> Molybdoenzyme molybdenum cofactor + AMP + H2O (R09735, EC 2.10.1.1). Catalysed by molybdopterin molybdotransferase: LI98_04285, LI98_27045.

## Phenylalanine biosynthesis, chorismate => phenylpyruvate => phenylalanine (module M00024, partly present)
Step 1: Chorismate <=> Prephenate (R01715, EC 5.4.99.5). Catalysed by chorismate mutase: LI98_10520, LI98_27375.
Step 2: Prephenate <=> Phenylpyruvate. Prephenate <=> Phenylpyruvate + H2O + CO2 (R01373, EC 4.2.1.51, 4.2.1.91). Catalysed by cyclohexadienyl dehydratase: LI98_17135; prephenate dehydratase: LI98_31735.
Step 3: Phenylpyruvate <=> L-Phenylalanine. L-Phenylalanine + 2-Oxoglutarate <=> Phenylpyruvate + L-Glutamate (R00694, EC 2.6.1.9). Catalysed by histidinol-phosphate aminotransferase: LI98_07450, LI98_15950, LI98_31410.

## Tyrosine biosynthesis, chorismate => HPP => tyrosine (module M00025, partly present)
Step 1: Chorismate <=> Prephenate. Reaction R01715 (LI98_10520, LI98_27375), as in step 1 of module M00024.
Step 2: Prephenate <=> 3-(4-Hydroxyphenyl)pyruvate. Prephenate + NAD+ <=> 3-(4-Hydroxyphenyl)pyruvate + CO2 + NADH + H+ (R01728, EC 1.3.1.12). Catalysed by prephenate dehydrogenase: LI98_31305.
Step 3: 3-(4-Hydroxyphenyl)pyruvate <=> L-Tyrosine. L-Tyrosine + 2-Oxoglutarate <=> 3-(4-Hydroxyphenyl)pyruvate + L-Glutamate (R00734, EC 2.6.1.9). Catalysed by histidinol-phosphate aminotransferase: LI98_07450, LI98_15950, LI98_31410.

## Methionine degradation (module M00035, partly present)
Step 1: L-Methionine <=> S-Adenosyl-L-methionine. Orthophosphate + Diphosphate + S-Adenosyl-L-methionine <=> ATP + L-Methionine + H2O (R00177, EC 2.5.1.6). Catalysed by S-adenosylmethionine synthetase: LI98_15210.
Step 2: S-Adenosyl-L-methionine <=> S-Adenosyl-L-homocysteine. Reaction R04858. No gene is listed for this step.
Step 3: S-Adenosyl-L-homocysteine <=> L-Homocysteine. S-Adenosyl-L-homocysteine + H2O <=> Adenosine + L-Homocysteine (R00192, EC 3.13.2.1). Catalysed by adenosylhomocysteinase: LI98_09190.
Step 4: L-Serine + L-Homocysteine <=> L-Cystathionine. Reaction R01290 (LI98_26070), as in step 1 of module M00338.

## C1-unit interconversion, prokaryotes (module M00140, partly present)
Step 1: Tetrahydrofolate <=> 5,10-Methylenetetrahydrofolate. 5,10-Methylenetetrahydrofolate + Glycine + H2O <=> Tetrahydrofolate + L-Serine (R00945, EC 2.1.2.1). Catalysed by glycine hydroxymethyltransferase: LI98_25970.
Step 2: 5,10-Methylenetetrahydrofolate <=> 5,10-Methenyltetrahydrofolate. 5,10-Methylenetetrahydrofolate + NADP+ <=> 5,10-Methenyltetrahydrofolate + NADPH (R01220, EC 1.5.1.5). Catalysed by methylenetetrahydrofolate dehydrogenase (NADP+) / methenyltetrahydrofolate cyclohydrolase: LI98_08220.
